One subsystem of 699034.5.PATRIC.KEGGprot.bhi (csbl/cdifficile_diet_interactions), a genome-scale metabolic model of an organism or community that the file does not name: 13 reactions and 7 genes.
The model file names no subsystems; reactions are grouped by the subsystem or pathway that their identifiers have in BiGG, VMH, KEGG or MetaCyc, so a group may be only a fragment of its pathway.
Gene identifiers with a prefix, such as cdc:CD196_1436, appear to be sequence matches in KEGG and can belong to other species.

1. (S)-2-Acetolactate methylmutase, EC 1.1.1.86, 5.4.99.3
   (2S)-2-hydroxy-2-methyl-3-oxobutanoate <=> 2-Oxo-3-hydroxyisovalerate  (cytosol)
   Genes: cdc:CD196_1436

2. (R)-2,3-Dihydroxy-3-methylbutanoate:NADP+ oxidoreductase, EC 1.1.1.86
   NADP + 2,3-Dihydroxy-isovalerate <=> NADPH + H+ + 2-Oxo-3-hydroxyisovalerate  (cytosol)
   Genes: cdc:CD196_1436

3. (R)-2,3-Dihydroxy-3-methylpentanoate:NADP+ oxidoreductase, EC 1.1.1.86
   2,3-Dihydroxy-3-methylvalerate + NADP <=> NADPH + H+ + (R)-3-Hydroxy-3-methyl-2-oxopentanoate  (cytosol)
   Genes: cdc:CD196_1436

4. (S)-2-Aceto-2-hydroxybutanoate:NADP+ oxidoreductase (isomerizing), EC 1.1.1.86, 5.4.99.3
   2-Aceto-2-hydroxybutanoate <=> (R)-3-Hydroxy-3-methyl-2-oxopentanoate  (cytosol)
   Genes: cdc:CD196_1436

5. (R)-2-Methylmalate Hydro-Lyase, EC 4.2.1.35
   D-Citramalate <=> H2O + Citraconate  (cytosol)
   Genes: cdf:CD630_09900 or cdc:CD196_0864

6. 2-methylmaleate hydratase
   Citraconate + H2O <=> D-erythro-3-Methylmalate  (cytosol)
   Genes: cdf:CD630_09900 or cdc:CD196_0864

7. (2R,3S)-3-methylmalate:NAD+ oxidoreductase, EC 1.1.1.85
   NAD + D-erythro-3-Methylmalate => NADH + CO2 + 2-Oxobutyrate  (cytosol)
   Genes: cdc:CD196_0865

8. Acetolactate Synthase, EC 2.2.1.6
   Pyruvate + H+ + 2-Oxobutyrate <=> CO2 + 2-Aceto-2-hydroxybutanoate  (cytosol)
   Genes: cdc:CD196_1437

9. Isopropylmalate Isomerase, EC 4.2.1.33
   3-Isopropylmalate <=> H2O + 2-Isopropylmaleate  (cytosol)
   Genes: cdf:CD630_09900 or cdc:CD196_0864

10. Isopropylmalate Isomerase, EC 4.2.1.33
   2-Isopropylmalate <=> 2-Isopropylmaleate + H2O  (cytosol)
   Genes: cdf:CD630_09900 or cdc:CD196_0864

11. Dihydroxy-Acid Dehydratase, EC 4.2.1.9
   2,3-Dihydroxy-3-methylvalerate => H2O + 3MOP  (cytosol)
   Genes: cdc:CD196_1884

12. (2R,3S)-3-isopropylmalate:NAD+ oxidoreductase, EC 1.1.1.85
   NAD + 3-Isopropylmalate <=> 2-isopropyl-3-oxosuccinate + NADH + H+  (cytosol)
   Genes: cdc:CD196_0865

13. 2-Isopropylmalate Synthase, EC 2.3.3.13, 4.1.3.12
   H2O + Acetyl-CoA + 3-Methyl-2-oxobutanoate => CoA + H+ + 2-Isopropylmalate  (cytosol)
   Genes: cdc:CD196_0862

Genes: cdc:CD196_1436, cdf:CD630_09900, cdc:CD196_0864, cdc:CD196_1884, cdc:CD196_0865, cdc:CD196_1437, cdc:CD196_0862

Subsystem: Valine, leucine and isoleucine biosynthesis